ecModel (SysBioChalmers/EnzymeConstrained_humanModels): Reactions with no subsystem (part 5 of 5)
Organism: Homo sapiens
2024 reactions and 2024 genes.

- => prot_Q9BQG2 in the extracellular. prot_Q9BQG2_exchange, encoded by NUDT12.
- => prot_Q9BQI3 in the extracellular. prot_Q9BQI3_exchange, encoded by EIF2AK1.
- => prot_Q9BQK8 in the extracellular. prot_Q9BQK8_exchange, encoded by LPIN3.
- => prot_Q9BR01 in the extracellular. prot_Q9BR01_exchange, encoded by SULT4A1.
- => prot_Q9BRB3 in the extracellular. prot_Q9BRB3_exchange, encoded by PIGQ.
- => prot_Q9BRC7 in the extracellular. prot_Q9BRC7_exchange, encoded by PLCD4.
- => prot_Q9BRR6 in the extracellular. prot_Q9BRR6_exchange, encoded by ADPGK.
- => prot_Q9BRS2 in the extracellular. prot_Q9BRS2_exchange, encoded by RIOK1.
- => prot_Q9BSD7 in the extracellular. prot_Q9BSD7_exchange, encoded by NTPCR.
- => prot_Q9BSE5 in the extracellular. prot_Q9BSE5_exchange, encoded by AGMAT.
- => prot_Q9BT22 in the extracellular. prot_Q9BT22_exchange, encoded by ALG1.
- => prot_Q9BT40 in the extracellular. prot_Q9BT40_exchange, encoded by INPP5K.
- => prot_Q9BT43 in the extracellular. prot_Q9BT43_exchange, encoded by POLR3GL.
- => prot_Q9BTE0 in the extracellular. prot_Q9BTE0_exchange, encoded by NAT9.
- => prot_Q9BTU6 in the extracellular. prot_Q9BTU6_exchange, encoded by PI4K2A.
- => prot_Q9BTY2 in the extracellular. prot_Q9BTY2_exchange, encoded by FUCA2.
- => prot_Q9BTZ2 in the extracellular. prot_Q9BTZ2_exchange, encoded by DHRS4.
- => prot_Q9BU02 in the extracellular. prot_Q9BU02_exchange, encoded by THTPA.
- => prot_Q9BUB5 in the extracellular. prot_Q9BUB5_exchange, encoded by MKNK1.
- => prot_Q9BUI4 in the extracellular. prot_Q9BUI4_exchange, encoded by POLR3C.
- => prot_Q9BUM1 in the extracellular. prot_Q9BUM1_exchange, encoded by G6PC3.
- => prot_Q9BUP3 in the extracellular. prot_Q9BUP3_exchange, encoded by HTATIP2.
- => prot_Q9BUT1 in the extracellular. prot_Q9BUT1_exchange, encoded by BDH2.
- => prot_Q9BV10 in the extracellular. prot_Q9BV10_exchange, encoded by ALG12.
- => prot_Q9BV20 in the extracellular. prot_Q9BV20_exchange, encoded by MRI1.
- => prot_Q9BV23 in the extracellular. prot_Q9BV23_exchange, encoded by ABHD6.
- => prot_Q9BV57 in the extracellular. prot_Q9BV57_exchange, encoded by ADI1.
- => prot_Q9BV79 in the extracellular. prot_Q9BV79_exchange, encoded by MECR.
- => prot_Q9BVG9 in the extracellular. prot_Q9BVG9_exchange, encoded by PTDSS2.
- => prot_Q9BVH7 in the extracellular. prot_Q9BVH7_exchange, encoded by ST6GALNAC5.
- => prot_Q9BVJ7 in the extracellular. prot_Q9BVJ7_exchange, encoded by DUSP23.
- => prot_Q9BVK2 in the extracellular. prot_Q9BVK2_exchange, encoded by ALG8.
- => prot_Q9BVL2 in the extracellular. prot_Q9BVL2_exchange, encoded by NUP58.
- => prot_Q9BVM4 in the extracellular. prot_Q9BVM4_exchange, encoded by GGACT.
- => prot_Q9BVS4 in the extracellular. prot_Q9BVS4_exchange, encoded by RIOK2.
- => prot_Q9BW27 in the extracellular. prot_Q9BW27_exchange, encoded by NUP85.
- => prot_Q9BW60 in the extracellular. prot_Q9BW60_exchange, encoded by ELOVL1.
- => prot_Q9BW72 in the extracellular. prot_Q9BW72_exchange, encoded by HIGD2A.
- => prot_Q9BW91 in the extracellular. prot_Q9BW91_exchange, encoded by NUDT9.
- => prot_Q9BWD1 in the extracellular. prot_Q9BWD1_exchange, encoded by ACAT2.
- => prot_Q9BWT3 in the extracellular. prot_Q9BWT3_exchange, encoded by PAPOLG.
- => prot_Q9BWU1 in the extracellular. prot_Q9BWU1_exchange, encoded by CDK19.
- => prot_Q9BX95 in the extracellular. prot_Q9BX95_exchange, encoded by SGPP1.
- => prot_Q9BXA6 in the extracellular. prot_Q9BXA6_exchange, encoded by TSSK6.
- => prot_Q9BXM7 in the extracellular. prot_Q9BXM7_exchange, encoded by PINK1.
- => prot_Q9BY32 in the extracellular. prot_Q9BY32_exchange, encoded by ITPA.
- => prot_Q9BY43 in the extracellular. prot_Q9BY43_exchange, encoded by CHMP4A.
- => prot_Q9BY49 in the extracellular. prot_Q9BY49_exchange, encoded by PECR.
- => prot_Q9BY50 in the extracellular. prot_Q9BY50_exchange, encoded by SEC11C.
- => prot_Q9BY64 in the extracellular. prot_Q9BY64_exchange, encoded by UGT2B28.
- => prot_Q9BY76 in the extracellular. prot_Q9BY76_exchange, encoded by ANGPTL4.
- => prot_Q9BY84 in the extracellular. prot_Q9BY84_exchange, encoded by DUSP16.
- => prot_Q9BYC5 in the extracellular. prot_Q9BYC5_exchange, encoded by FUT8.
- => prot_Q9BYG0 in the extracellular. prot_Q9BYG0_exchange, encoded by B3GNT5.
- => prot_Q9BYJ1 in the extracellular. prot_Q9BYJ1_exchange, encoded by ALOXE3.
- => prot_Q9BYT3 in the extracellular. prot_Q9BYT3_exchange, encoded by STK33.
- => prot_Q9BYV7 in the extracellular. prot_Q9BYV7_exchange, encoded by BCO2.
- => prot_Q9BYW2 in the extracellular. prot_Q9BYW2_exchange, encoded by SETD2.
- => prot_Q9BZ23 in the extracellular. prot_Q9BZ23_exchange, encoded by PANK2.
- => prot_Q9BZ95 in the extracellular. prot_Q9BZ95_exchange, encoded by NSD3.
- => prot_Q9BZL6 in the extracellular. prot_Q9BZL6_exchange, encoded by PRKD2.
- => prot_Q9BZM1 in the extracellular. prot_Q9BZM1_exchange, encoded by PLA2G12A.
- => prot_Q9BZX2 in the extracellular. prot_Q9BZX2_exchange, encoded by UCK2.
- => prot_Q9C0B5 in the extracellular. prot_Q9C0B5_exchange, encoded by ZDHHC5.
- => prot_Q9C0D9 in the extracellular. prot_Q9C0D9_exchange, encoded by SELENOI.
- => prot_Q9C0I1 in the extracellular. prot_Q9C0I1_exchange, encoded by MTMR12.
- => prot_Q9C0J1 in the extracellular. prot_Q9C0J1_exchange, encoded by B3GNT4.
- => prot_Q9GZS1 in the extracellular. prot_Q9GZS1_exchange, encoded by POLR1E.
- => prot_Q9GZT4 in the extracellular. prot_Q9GZT4_exchange, encoded by SRR.
- => prot_Q9GZU7 in the extracellular. prot_Q9GZU7_exchange, encoded by CTDSP1.
- => prot_Q9GZZ1 in the extracellular. prot_Q9GZZ1_exchange, encoded by NAA50.
- => prot_Q9H008 in the extracellular. prot_Q9H008_exchange, encoded by LHPP.
- => prot_Q9H093 in the extracellular. prot_Q9H093_exchange, encoded by NUAK2.
- => prot_Q9H0A0 in the extracellular. prot_Q9H0A0_exchange, encoded by NAT10.
- => prot_Q9H0C8 in the extracellular. prot_Q9H0C8_exchange, encoded by ILKAP.
- => prot_Q9H0K1 in the extracellular. prot_Q9H0K1_exchange, encoded by SIK2.
- => prot_Q9H0N5 in the extracellular. prot_Q9H0N5_exchange, encoded by PCBD2.
- => prot_Q9H0P0 in the extracellular. prot_Q9H0P0_exchange, encoded by NT5C3A.
- => prot_Q9H1B5 in the extracellular. prot_Q9H1B5_exchange, encoded by XYLT2.
- => prot_Q9H1D9 in the extracellular. prot_Q9H1D9_exchange, encoded by POLR3F.
- => prot_Q9H1M0 in the extracellular. prot_Q9H1M0_exchange, encoded by NUP62CL.
- => prot_Q9H237 in the extracellular. prot_Q9H237_exchange, encoded by PORCN.
- => prot_Q9H2F3 in the extracellular. prot_Q9H2F3_exchange, encoded by HSD3B7.
- => prot_Q9H2G2 in the extracellular. prot_Q9H2G2_exchange, encoded by SLK.
- => prot_Q9H2K8 in the extracellular. prot_Q9H2K8_exchange, encoded by TAOK3.
- => prot_Q9H2M3 in the extracellular. prot_Q9H2M3_exchange, encoded by BHMT2.
- => prot_Q9H2U2 in the extracellular. prot_Q9H2U2_exchange, encoded by PPA2.
- => prot_Q9H2X6 in the extracellular. prot_Q9H2X6_exchange, encoded by HIPK2.
- => prot_Q9H3H5 in the extracellular. prot_Q9H3H5_exchange, encoded by DPAGT1.
- => prot_Q9H3S4 in the extracellular. prot_Q9H3S4_exchange, encoded by TPK1.
- => prot_Q9H3S5 in the extracellular. prot_Q9H3S5_exchange, encoded by PIGM.
- => prot_Q9H3S7 in the extracellular. prot_Q9H3S7_exchange, encoded by PTPN23.
- => prot_Q9H422 in the extracellular. prot_Q9H422_exchange, encoded by HIPK3.
- => prot_Q9H477 in the extracellular. prot_Q9H477_exchange, encoded by RBKS.
- => prot_Q9H479 in the extracellular. prot_Q9H479_exchange, encoded by FN3K.
- => prot_Q9H490 in the extracellular. prot_Q9H490_exchange, encoded by PIGU.
- => prot_Q9H4A3 in the extracellular. prot_Q9H4A3_exchange, encoded by WNK1.
- => prot_Q9H4A4 in the extracellular. prot_Q9H4A4_exchange, encoded by RNPEP.
- => prot_Q9H4B4 in the extracellular. prot_Q9H4B4_exchange, encoded by PLK3.
- => prot_Q9H4F1 in the extracellular. prot_Q9H4F1_exchange, encoded by ST6GALNAC4.
- => prot_Q9H4Y5 in the extracellular. prot_Q9H4Y5_exchange, encoded by GSTO2.
- => prot_Q9H553 in the extracellular. prot_Q9H553_exchange, encoded by ALG2.
- => prot_Q9H5I1 in the extracellular. prot_Q9H5I1_exchange, encoded by SUV39H2.
- => prot_Q9H5J4 in the extracellular. prot_Q9H5J4_exchange, encoded by ELOVL6.
- => prot_Q9H6E5 in the extracellular. prot_Q9H6E5_exchange, encoded by TUT1.
- => prot_Q9H6R3 in the extracellular. prot_Q9H6R3_exchange, encoded by ACSS3.
- => prot_Q9H6R6 in the extracellular. prot_Q9H6R6_exchange, encoded by ZDHHC6.
- => prot_Q9H6U8 in the extracellular. prot_Q9H6U8_exchange, encoded by ALG9.
- => prot_Q9H773 in the extracellular. prot_Q9H773_exchange, encoded by DCTPP1.
- => prot_Q9H792 in the extracellular. prot_Q9H792_exchange, encoded by PEAK1.
- => prot_Q9H7B4 in the extracellular. prot_Q9H7B4_exchange, encoded by SMYD3.
- => prot_Q9H7X0 in the extracellular. prot_Q9H7X0_exchange, encoded by NAA60.
- => prot_Q9H7Z7 in the extracellular. prot_Q9H7Z7_exchange, encoded by PTGES2.
- => prot_Q9H845 in the extracellular. prot_Q9H845_exchange, encoded by ACAD9.
- => prot_Q9H8P0 in the extracellular. prot_Q9H8P0_exchange, encoded by SRD5A3.
- => prot_Q9H8X2 in the extracellular. prot_Q9H8X2_exchange, encoded by IPPK.
- => prot_Q9H903 in the extracellular. prot_Q9H903_exchange, encoded by MTHFD2L.
- => prot_Q9H999 in the extracellular. prot_Q9H999_exchange, encoded by PANK3.
- => prot_Q9H9B1 in the extracellular. prot_Q9H9B1_exchange, encoded by EHMT1.
- => prot_Q9H9Y6 in the extracellular. prot_Q9H9Y6_exchange, encoded by POLR1B.
- => prot_Q9HA47 in the extracellular. prot_Q9HA47_exchange, encoded by UCK1.
- => prot_Q9HA64 in the extracellular. prot_Q9HA64_exchange, encoded by FN3KRP.
- => prot_Q9HA82 in the extracellular. prot_Q9HA82_exchange, encoded by CERS4.
- => prot_Q9HAB8 in the extracellular. prot_Q9HAB8_exchange, encoded by PPCS.
- => prot_Q9HAN9 in the extracellular. prot_Q9HAN9_exchange, encoded by NMNAT1.
- => prot_Q9HAZ1 in the extracellular. prot_Q9HAZ1_exchange, encoded by CLK4.
- => prot_Q9HBF5 in the extracellular. prot_Q9HBF5_exchange, encoded by ST20.
- => prot_Q9HBG4 in the extracellular. prot_Q9HBG4_exchange, encoded by ATP6V0A4.
- => prot_Q9HBH5 in the extracellular. prot_Q9HBH5_exchange, encoded by RDH14.
- => prot_Q9HBH9 in the extracellular. prot_Q9HBH9_exchange, encoded by MKNK2.
- => prot_Q9HBI6 in the extracellular. prot_Q9HBI6_exchange, encoded by CYP4F11.
- => prot_Q9HBU6 in the extracellular. prot_Q9HBU6_exchange, encoded by ETNK1.
- => prot_Q9HBY8 in the extracellular. prot_Q9HBY8_exchange, encoded by SGK2.
- => prot_Q9HC38 in the extracellular. prot_Q9HC38_exchange, encoded by GLOD4.
- => prot_Q9HC98 in the extracellular. prot_Q9HC98_exchange, encoded by NEK6.
- => prot_Q9HCC0 in the extracellular. prot_Q9HCC0_exchange, encoded by MCCC2.
- => prot_Q9HCG7 in the extracellular. prot_Q9HCG7_exchange, encoded by GBA2.
- => prot_Q9HCL2 in the extracellular. prot_Q9HCL2_exchange, encoded by GPAM.
- => prot_Q9HCP0 in the extracellular. prot_Q9HCP0_exchange, encoded by CSNK1G1.
- => prot_Q9HCU8 in the extracellular. prot_Q9HCU8_exchange, encoded by POLD4.
- => prot_Q9HD43 in the extracellular. prot_Q9HD43_exchange, encoded by PTPRH.
- => prot_Q9NNW7 in the extracellular. prot_Q9NNW7_exchange, encoded by TXNRD2.
- => prot_Q9NP73 in the extracellular. prot_Q9NP73_exchange, encoded by ALG13.
- => prot_Q9NP77 in the extracellular. prot_Q9NP77_exchange, encoded by SSU72.
- => prot_Q9NP80 in the extracellular. prot_Q9NP80_exchange, encoded by PNPLA8.
- => prot_Q9NP87 in the extracellular. prot_Q9NP87_exchange, encoded by POLM.
- => prot_Q9NPB1 in the extracellular. prot_Q9NPB1_exchange, encoded by NT5M.
- => prot_Q9NPB8 in the extracellular. prot_Q9NPB8_exchange, encoded by GPCPD1.
- => prot_Q9NPC4 in the extracellular. prot_Q9NPC4_exchange, encoded by A4GALT.
- => prot_Q9NPF2 in the extracellular. prot_Q9NPF2_exchange, encoded by CHST11.
- => prot_Q9NPG8 in the extracellular. prot_Q9NPG8_exchange, encoded by ZDHHC4.
- => prot_Q9NPH0 in the extracellular. prot_Q9NPH0_exchange, encoded by ACP6.
- => prot_Q9NPH2 in the extracellular. prot_Q9NPH2_exchange, encoded by ISYNA1.
- => prot_Q9NPJ3 in the extracellular. prot_Q9NPJ3_exchange, encoded by ACOT13.
- => prot_Q9NQ88 in the extracellular. prot_Q9NQ88_exchange, encoded by TIGAR.
- => prot_Q9NQR1 in the extracellular. prot_Q9NQR1_exchange, encoded by KMT5A.
- => prot_Q9NQR4 in the extracellular. prot_Q9NQR4_exchange, encoded by NIT2.
- => prot_Q9NQU5 in the extracellular. prot_Q9NQU5_exchange, encoded by ENSG00000137843.
- => prot_Q9NQX3 in the extracellular. prot_Q9NQX3_exchange, encoded by GPHN.
- => prot_Q9NR19 in the extracellular. prot_Q9NR19_exchange, encoded by ACSS2.
- => prot_Q9NR20 in the extracellular. prot_Q9NR20_exchange, encoded by DYRK4.
- => prot_Q9NR33 in the extracellular. prot_Q9NR33_exchange, encoded by POLE4.
- => prot_Q9NR45 in the extracellular. prot_Q9NR45_exchange, encoded by NANS.
- => prot_Q9NR48 in the extracellular. prot_Q9NR48_exchange, encoded by ASH1L.
- => prot_Q9NR63 in the extracellular. prot_Q9NR63_exchange, encoded by CYP26B1.
- => prot_Q9NRA0 in the extracellular. prot_Q9NRA0_exchange, encoded by SPHK2.
- => prot_Q9NRB3 in the extracellular. prot_Q9NRB3_exchange, encoded by CHST12.
- => prot_Q9NRC8 in the extracellular. prot_Q9NRC8_exchange, encoded by SIRT7.
- => prot_Q9NRF8 in the extracellular. prot_Q9NRF8_exchange, encoded by CTPS2.
- => prot_Q9NRF9 in the extracellular. prot_Q9NRF9_exchange, encoded by POLE3.
- => prot_Q9NRH2 in the extracellular. prot_Q9NRH2_exchange, encoded by SNRK.
- => prot_Q9NRM7 in the extracellular. prot_Q9NRM7_exchange, encoded by LATS2.
- => prot_Q9NRN7 in the extracellular. prot_Q9NRN7_exchange, encoded by AASDHPPT.
- => prot_Q9NRP7 in the extracellular. prot_Q9NRP7_exchange, encoded by STK36.
- => prot_Q9NRR6 in the extracellular. prot_Q9NRR6_exchange, encoded by INPP5E.
- => prot_Q9NRW4 in the extracellular. prot_Q9NRW4_exchange, encoded by DUSP22.
- => prot_Q9NRX3 in the extracellular. prot_Q9NRX3_exchange, encoded by COXFA4L2.
- => prot_Q9NRX4 in the extracellular. prot_Q9NRX4_exchange, encoded by PHPT1.
- => prot_Q9NRZ5 in the extracellular. prot_Q9NRZ5_exchange, encoded by AGPAT4.
- => prot_Q9NRZ7 in the extracellular. prot_Q9NRZ7_exchange, encoded by AGPAT3.
- => prot_Q9NS00 in the extracellular. prot_Q9NS00_exchange, encoded by C1GALT1.
- => prot_Q9NS84 in the extracellular. prot_Q9NS84_exchange, encoded by CHST7.
- => prot_Q9NSD9 in the extracellular. prot_Q9NSD9_exchange, encoded by FARSB.
- => prot_Q9NST1 in the extracellular. prot_Q9NST1_exchange, encoded by PNPLA3.
- => prot_Q9NSU2 in the extracellular. prot_Q9NSU2_exchange, encoded by TREX1.
- => prot_Q9NSY1 in the extracellular. prot_Q9NSY1_exchange, encoded by BMP2K.
- => prot_Q9NTG7 in the extracellular. prot_Q9NTG7_exchange, encoded by SIRT3.
- => prot_Q9NTJ4 in the extracellular. prot_Q9NTJ4_exchange, encoded by MAN2C1.
- => prot_Q9NTJ5 in the extracellular. prot_Q9NTJ5_exchange, encoded by SACM1L.
- => prot_Q9NUB1 in the extracellular. prot_Q9NUB1_exchange, encoded by ACSS1.
- => prot_Q9NUD9 in the extracellular. prot_Q9NUD9_exchange, encoded by PIGV.
- => prot_Q9NUE0 in the extracellular. prot_Q9NUE0_exchange, encoded by ZDHHC18.
- => prot_Q9NUI1 in the extracellular. prot_Q9NUI1_exchange, encoded by DECR2.
- => prot_Q9NUN7 in the extracellular. prot_Q9NUN7_exchange, encoded by ACER3.
- => prot_Q9NUQ2 in the extracellular. prot_Q9NUQ2_exchange, encoded by AGPAT5.
- => prot_Q9NUV7 in the extracellular. prot_Q9NUV7_exchange, encoded by SPTLC3.
- => prot_Q9NVE7 in the extracellular. prot_Q9NVE7_exchange, encoded by PANK4.
- => prot_Q9NVF9 in the extracellular. prot_Q9NVF9_exchange, encoded by ETNK2.
- => prot_Q9NVH6 in the extracellular. prot_Q9NVH6_exchange, encoded by TMLHE.
- => prot_Q9NVS9 in the extracellular. prot_Q9NVS9_exchange, encoded by PNPO.
- => prot_Q9NVU0 in the extracellular. prot_Q9NVU0_exchange, encoded by POLR3E.
- => prot_Q9NVV4 in the extracellular. prot_Q9NVV4_exchange, encoded by MTPAP.
- => prot_Q9NW08 in the extracellular. prot_Q9NW08_exchange, encoded by POLR3B.
- => prot_Q9NWM0 in the extracellular. prot_Q9NWM0_exchange, encoded by SMOX.
- => prot_Q9NWU1 in the extracellular. prot_Q9NWU1_exchange, encoded by OXSM.
- => prot_Q9NWW6 in the extracellular. prot_Q9NWW6_exchange, encoded by NMRK1.
- => prot_Q9NWZ3 in the extracellular. prot_Q9NWZ3_exchange, encoded by IRAK4.
- => prot_Q9NWZ5 in the extracellular. prot_Q9NWZ5_exchange, encoded by UCKL1.
- => prot_Q9NX14 in the extracellular. prot_Q9NX14_exchange, encoded by NDUFB11.
- => prot_Q9NX62 in the extracellular. prot_Q9NX62_exchange, encoded by BPNT2.
- => prot_Q9NXA8 in the extracellular. prot_Q9NXA8_exchange, encoded by SIRT5.
- => prot_Q9NXB9 in the extracellular. prot_Q9NXB9_exchange, encoded by ELOVL2.
- => prot_Q9NXE4 in the extracellular. prot_Q9NXE4_exchange, encoded by SMPD4.
- => prot_Q9NXF8 in the extracellular. prot_Q9NXF8_exchange, encoded by ZDHHC7.
- => prot_Q9NXR7 in the extracellular. prot_Q9NXR7_exchange, encoded by BABAM2.
- => prot_Q9NY57 in the extracellular. prot_Q9NY57_exchange, encoded by STK32B.
- => prot_Q9NY97 in the extracellular. prot_Q9NY97_exchange, encoded by B3GNT2.
- => prot_Q9NYA1 in the extracellular. prot_Q9NYA1_exchange, encoded by SPHK1.
- => prot_Q9NYG2 in the extracellular. prot_Q9NYG2_exchange, encoded by ZDHHC3.
- => prot_Q9NYL2 in the extracellular. prot_Q9NYL2_exchange, encoded by MAP3K20.
- => prot_Q9NYP7 in the extracellular. prot_Q9NYP7_exchange, encoded by ELOVL5.
- => prot_Q9NYU1 in the extracellular. prot_Q9NYU1_exchange, encoded by UGGT2.
- => prot_Q9NYU2 in the extracellular. prot_Q9NYU2_exchange, encoded by UGGT1.
- => prot_Q9NYV4 in the extracellular. prot_Q9NYV4_exchange, encoded by CDK12.
- => prot_Q9NYW8 in the extracellular. prot_Q9NYW8_exchange, encoded by RBAK.
- => prot_Q9NYY3 in the extracellular. prot_Q9NYY3_exchange, encoded by PLK2.
- => prot_Q9NZ01 in the extracellular. prot_Q9NZ01_exchange, encoded by TECR.
- => prot_Q9NZB8 in the extracellular. prot_Q9NZB8_exchange, encoded by MOCS1.
- => prot_Q9NZC7 in the extracellular. prot_Q9NZC7_exchange, encoded by WWOX.
- => prot_Q9NZJ5 in the extracellular. prot_Q9NZJ5_exchange, encoded by EIF2AK3.
- => prot_Q9NZJ6 in the extracellular. prot_Q9NZJ6_exchange, encoded by COQ3.
- => prot_Q9NZJ9 in the extracellular. prot_Q9NZJ9_exchange, encoded by NUDT4.
- => prot_Q9NZL6 in the extracellular. prot_Q9NZL6_exchange, encoded by RGL1.
- => prot_Q9NZL9 in the extracellular. prot_Q9NZL9_exchange, encoded by MAT2B.
- => prot_Q9P035 in the extracellular. prot_Q9P035_exchange, encoded by HACD3.
- => prot_Q9P0J0 in the extracellular. prot_Q9P0J0_exchange, encoded by NDUFA13.
- => prot_Q9P0J1 in the extracellular. prot_Q9P0J1_exchange, encoded by PDP1.
- => prot_Q9P0L0 in the extracellular. prot_Q9P0L0_exchange, encoded by VAPA.
- => prot_Q9P1U0 in the extracellular. prot_Q9P1U0_exchange, encoded by POLR1H.
- => prot_Q9P1W9 in the extracellular. prot_Q9P1W9_exchange, encoded by PIM2.
- => prot_Q9P1Z3 in the extracellular. prot_Q9P1Z3_exchange, encoded by HCN3.
- => prot_Q9P212 in the extracellular. prot_Q9P212_exchange, encoded by PLCE1.
- => prot_Q9P289 in the extracellular. prot_Q9P289_exchange, encoded by STK26.
- => prot_Q9P2E5 in the extracellular. prot_Q9P2E5_exchange, encoded by CHPF2.
- => prot_Q9P2J5 in the extracellular. prot_Q9P2J5_exchange, encoded by LARS1.
- => prot_Q9P2J9 in the extracellular. prot_Q9P2J9_exchange, encoded by PDP2.
- => prot_Q9P2K8 in the extracellular. prot_Q9P2K8_exchange, encoded by EIF2AK4.
- => prot_Q9P2R7 in the extracellular. prot_Q9P2R7_exchange, encoded by SUCLA2.
- => prot_Q9P2T1 in the extracellular. prot_Q9P2T1_exchange, encoded by GMPR2.
- => prot_Q9P2X0 in the extracellular. prot_Q9P2X0_exchange, encoded by DPM3.
- => prot_Q9UBC3 in the extracellular. prot_Q9UBC3_exchange, encoded by DNMT3B.
- => prot_Q9UBD9 in the extracellular. prot_Q9UBD9_exchange, encoded by CLCF1.
- => prot_Q9UBE8 in the extracellular. prot_Q9UBE8_exchange, encoded by NLK.
- => prot_Q9UBF8 in the extracellular. prot_Q9UBF8_exchange, encoded by PI4KB.
- => prot_Q9UBL6 in the extracellular. prot_Q9UBL6_exchange, encoded by CPNE7.
- => prot_Q9UBM1 in the extracellular. prot_Q9UBM1_exchange, encoded by PEMT.
- => prot_Q9UBM7 in the extracellular. prot_Q9UBM7_exchange, encoded by DHCR7.
- => prot_Q9UBQ0 in the extracellular. prot_Q9UBQ0_exchange, encoded by VPS29.
- => prot_Q9UBQ6 in the extracellular. prot_Q9UBQ6_exchange, encoded by EXTL2.
- => prot_Q9UBQ7 in the extracellular. prot_Q9UBQ7_exchange, encoded by GRHPR.
- => prot_Q9UBR2 in the extracellular. prot_Q9UBR2_exchange, encoded by CTSZ.
- => prot_Q9UBS0 in the extracellular. prot_Q9UBS0_exchange, encoded by RPS6KB2.
- => prot_Q9UBT6 in the extracellular. prot_Q9UBT6_exchange, encoded by POLK.
- => prot_Q9UBV7 in the extracellular. prot_Q9UBV7_exchange, encoded by B4GALT7.
- => prot_Q9UBX1 in the extracellular. prot_Q9UBX1_exchange, encoded by CTSF.
- => prot_Q9UBX8 in the extracellular. prot_Q9UBX8_exchange, encoded by B4GALT6.
- => prot_Q9UDR5 in the extracellular. prot_Q9UDR5_exchange, encoded by AASS.
- => prot_Q9UDW1 in the extracellular. prot_Q9UDW1_exchange, encoded by UQCR10.
- => prot_Q9UEE5 in the extracellular. prot_Q9UEE5_exchange, encoded by STK17A.
- => prot_Q9UEW8 in the extracellular. prot_Q9UEW8_exchange, encoded by STK39.
- => prot_Q9UG56 in the extracellular. prot_Q9UG56_exchange, encoded by PISD.
- => prot_Q9UGJ0 in the extracellular. prot_Q9UGJ0_exchange, encoded by PRKAG2.
- => prot_Q9UGP5 in the extracellular. prot_Q9UGP5_exchange, encoded by POLL.
- => prot_Q9UHD2 in the extracellular. prot_Q9UHD2_exchange, encoded by TBK1.
- => prot_Q9UHG3 in the extracellular. prot_Q9UHG3_exchange, encoded by PCYOX1.
- => prot_Q9UHH9 in the extracellular. prot_Q9UHH9_exchange, encoded by IP6K2.
- => prot_Q9UHK6 in the extracellular. prot_Q9UHK6_exchange, encoded by AMACR.
- => prot_Q9UHN1 in the extracellular. prot_Q9UHN1_exchange, encoded by POLG2.
- => prot_Q9UHQ9 in the extracellular. prot_Q9UHQ9_exchange, encoded by CYB5R1.
- => prot_Q9UHY7 in the extracellular. prot_Q9UHY7_exchange, encoded by ENOPH1.
- => prot_Q9UI09 in the extracellular. prot_Q9UI09_exchange, encoded by NDUFA12.
- => prot_Q9UI12 in the extracellular. prot_Q9UI12_exchange, encoded by ATP6V1H.
- => prot_Q9UI17 in the extracellular. prot_Q9UI17_exchange, encoded by DMGDH.
- => prot_Q9UI32 in the extracellular. prot_Q9UI32_exchange, encoded by GLS2.
- => prot_Q9UIJ5 in the extracellular. prot_Q9UIJ5_exchange, encoded by ZDHHC2.
- => prot_Q9UIJ7 in the extracellular. prot_Q9UIJ7_exchange, encoded by AK3.
- => prot_Q9UIY3 in the extracellular. prot_Q9UIY3_exchange, encoded by RWDD2A.
- => prot_Q9UJ14 in the extracellular. prot_Q9UJ14_exchange, encoded by GGT7.
- => prot_Q9UJ37 in the extracellular. prot_Q9UJ37_exchange, encoded by ST6GALNAC2.
- => prot_Q9UJ70 in the extracellular. prot_Q9UJ70_exchange, encoded by NAGK.
- => prot_Q9UJ83 in the extracellular. prot_Q9UJ83_exchange, encoded by HACL1.
- => prot_Q9UJA2 in the extracellular. prot_Q9UJA2_exchange, encoded by CRLS1.
- => prot_Q9UK32 in the extracellular. prot_Q9UK32_exchange, encoded by RPS6KA6.
- => prot_Q9UKE5 in the extracellular. prot_Q9UKE5_exchange, encoded by TNIK.
- => prot_Q9UKG9 in the extracellular. prot_Q9UKG9_exchange, encoded by CROT.
- => prot_Q9UKI8 in the extracellular. prot_Q9UKI8_exchange, encoded by TLK1.
- => prot_Q9UKK9 in the extracellular. prot_Q9UKK9_exchange, encoded by NUDT5.
- => prot_Q9UKM7 in the extracellular. prot_Q9UKM7_exchange, encoded by MAN1B1.
- => prot_Q9UKU7 in the extracellular. prot_Q9UKU7_exchange, encoded by ACAD8.
- => prot_Q9UKX7 in the extracellular. prot_Q9UKX7_exchange, encoded by NUP50.
- => prot_Q9UL01 in the extracellular. prot_Q9UL01_exchange, encoded by DSE.
- => prot_Q9UL12 in the extracellular. prot_Q9UL12_exchange, encoded by SARDH.
- => prot_Q9UL54 in the extracellular. prot_Q9UL54_exchange, encoded by TAOK2.
- => prot_Q9ULC5 in the extracellular. prot_Q9ULC5_exchange, encoded by ACSL5.
- => prot_Q9ULC6 in the extracellular. prot_Q9ULC6_exchange, encoded by PADI1.
- => prot_Q9ULC8 in the extracellular. prot_Q9ULC8_exchange, encoded by ZDHHC8.
- => prot_Q9ULD0 in the extracellular. prot_Q9ULD0_exchange, encoded by OGDHL.
- => prot_Q9ULV0 in the extracellular. prot_Q9ULV0_exchange, encoded by MYO5B.
- => prot_Q9ULW8 in the extracellular. prot_Q9ULW8_exchange, encoded by PADI3.
- => prot_Q9UMN6 in the extracellular. prot_Q9UMN6_exchange, encoded by KMT2B.
- => prot_Q9UMR5 in the extracellular. prot_Q9UMR5_exchange, encoded by PPT2.
- => prot_Q9UNA4 in the extracellular. prot_Q9UNA4_exchange, encoded by POLI.
- => prot_Q9UNH5 in the extracellular. prot_Q9UNH5_exchange, encoded by CDC14A.
- => prot_Q9UNI6 in the extracellular. prot_Q9UNI6_exchange, encoded by DUSP12.
- => prot_Q9UNP4 in the extracellular. prot_Q9UNP4_exchange, encoded by ST3GAL5.
- => prot_Q9UNQ0 in the extracellular. prot_Q9UNQ0_exchange, encoded by ABCG2.
- => prot_Q9UNU6 in the extracellular. prot_Q9UNU6_exchange, encoded by CYP8B1.
- => prot_Q9UNW1 in the extracellular. prot_Q9UNW1_exchange, encoded by MINPP1.
- => prot_Q9UP65 in the extracellular. prot_Q9UP65_exchange, encoded by PLA2G4C.
- => prot_Q9UPQ8 in the extracellular. prot_Q9UPQ8_exchange, encoded by DOLK.
- => prot_Q9UPQ9 in the extracellular. prot_Q9UPQ9_exchange, encoded by TNRC6B.
- => prot_Q9UPR0 in the extracellular. prot_Q9UPR0_exchange, encoded by PLCL2.
- => prot_Q9UPS6 in the extracellular. prot_Q9UPS6_exchange, encoded by SETD1B.
- => prot_Q9UPZ9 in the extracellular. prot_Q9UPZ9_exchange, encoded by CILK1.
- => prot_Q9UQ07 in the extracellular. prot_Q9UQ07_exchange, encoded by MOK.
- => prot_Q9UQ49 in the extracellular. prot_Q9UQ49_exchange, encoded by NEU3.
- => prot_Q9UQ53 in the extracellular. prot_Q9UQ53_exchange, encoded by MGAT4B.
- => prot_Q9UQ88 in the extracellular. prot_Q9UQ88_exchange, encoded by CDK11A.
- => prot_Q9UQK1 in the extracellular. prot_Q9UQK1_exchange, encoded by PPP1R3C.
- => prot_Q9Y217 in the extracellular. prot_Q9Y217_exchange, encoded by MTMR6.
- => prot_Q9Y223 in the extracellular. prot_Q9Y223_exchange, encoded by GNE.
- => prot_Q9Y227 in the extracellular. prot_Q9Y227_exchange, encoded by ENTPD4.
- => prot_Q9Y233 in the extracellular. prot_Q9Y233_exchange, encoded by ENSG00000112541.
- => prot_Q9Y234 in the extracellular. prot_Q9Y234_exchange, encoded by LIPT1.
- => prot_Q9Y243 in the extracellular. prot_Q9Y243_exchange, encoded by AKT3.
- => prot_Q9Y251 in the extracellular. prot_Q9Y251_exchange, encoded by HPSE.
- => prot_Q9Y253 in the extracellular. prot_Q9Y253_exchange, encoded by POLH.
- => prot_Q9Y259 in the extracellular. prot_Q9Y259_exchange, encoded by CHKB.
- => prot_Q9Y274 in the extracellular. prot_Q9Y274_exchange, encoded by ST3GAL6.
- => prot_Q9Y278 in the extracellular. prot_Q9Y278_exchange, encoded by HS3ST2.
- => prot_Q9Y285 in the extracellular. prot_Q9Y285_exchange, encoded by FARSA.
- => prot_Q9Y2A9 in the extracellular. prot_Q9Y2A9_exchange, encoded by B3GNT3.
- => prot_Q9Y2B2 in the extracellular. prot_Q9Y2B2_exchange, encoded by PIGL.
- => prot_Q9Y2C2 in the extracellular. prot_Q9Y2C2_exchange, encoded by UST.
- => prot_Q9Y2C3 in the extracellular. prot_Q9Y2C3_exchange, encoded by B3GALT5.
- => prot_Q9Y2D0 in the extracellular. prot_Q9Y2D0_exchange, encoded by CA5B.
- => prot_Q9Y2E5 in the extracellular. prot_Q9Y2E5_exchange, encoded by MAN2B2.
- => prot_Q9Y2H1 in the extracellular. prot_Q9Y2H1_exchange, encoded by STK38L.
- => prot_Q9Y2H2 in the extracellular. prot_Q9Y2H2_exchange, encoded by INPP5F.
- => prot_Q9Y2H9 in the extracellular. prot_Q9Y2H9_exchange, encoded by MAST1.
- => prot_Q9Y2I7 in the extracellular. prot_Q9Y2I7_exchange, encoded by PIKFYVE.
- => prot_Q9Y2J8 in the extracellular. prot_Q9Y2J8_exchange, encoded by PADI2.
- => prot_Q9Y2K2 in the extracellular. prot_Q9Y2K2_exchange, encoded by SIK3.
- => prot_Q9Y2P5 in the extracellular. prot_Q9Y2P5_exchange, encoded by SLC27A5.
- => prot_Q9Y2Q3 in the extracellular. prot_Q9Y2Q3_exchange, encoded by GSTK1.
- => prot_Q9Y2R2 in the extracellular. prot_Q9Y2R2_exchange, encoded by PTPN22.
- => prot_Q9Y2S2 in the extracellular. prot_Q9Y2S2_exchange, encoded by CRYL1.
- => prot_Q9Y2U5 in the extracellular. prot_Q9Y2U5_exchange, encoded by MAP3K2.
- => prot_Q9Y2Y1 in the extracellular. prot_Q9Y2Y1_exchange, encoded by POLR3K.
- => prot_Q9Y2Z9 in the extracellular. prot_Q9Y2Z9_exchange, encoded by COQ6.
- => prot_Q9Y303 in the extracellular. prot_Q9Y303_exchange, encoded by AMDHD2.
- => prot_Q9Y305 in the extracellular. prot_Q9Y305_exchange, encoded by ACOT9.
- => prot_Q9Y315 in the extracellular. prot_Q9Y315_exchange, encoded by DERA.
- => prot_Q9Y371 in the extracellular. prot_Q9Y371_exchange, encoded by SH3GLB1.
- => prot_Q9Y397 in the extracellular. prot_Q9Y397_exchange, encoded by ZDHHC9.
- => prot_Q9Y3D8 in the extracellular. prot_Q9Y3D8_exchange, encoded by AK6.
- => prot_Q9Y3L3 in the extracellular. prot_Q9Y3L3_exchange, encoded by SH3BP1.
- => prot_Q9Y463 in the extracellular. prot_Q9Y463_exchange, encoded by DYRK1B.
- => prot_Q9Y487 in the extracellular. prot_Q9Y487_exchange, encoded by ATP6V0A2.
- => prot_Q9Y4C5 in the extracellular. prot_Q9Y4C5_exchange, encoded by CHST2.
- => prot_Q9Y4D2 in the extracellular. prot_Q9Y4D2_exchange, encoded by DAGLA.
- => prot_Q9Y4K0 in the extracellular. prot_Q9Y4K0_exchange, encoded by LOXL2.
- => prot_Q9Y4K4 in the extracellular. prot_Q9Y4K4_exchange, encoded by MAP4K5.
- => prot_Q9Y4X1 in the extracellular. prot_Q9Y4X1_exchange, encoded by UGT2A1.
- => prot_Q9Y530 in the extracellular. prot_Q9Y530_exchange, encoded by OARD1.
- => prot_Q9Y535 in the extracellular. prot_Q9Y535_exchange, encoded by POLR3H.
- => prot_Q9Y5B0 in the extracellular. prot_Q9Y5B0_exchange, encoded by CTDP1.
- => prot_Q9Y5B8 in the extracellular. prot_Q9Y5B8_exchange, encoded by NME7.
- => prot_Q9Y5K8 in the extracellular. prot_Q9Y5K8_exchange, encoded by ATP6V1D.
- => prot_Q9Y5P4 in the extracellular. prot_Q9Y5P4_exchange, encoded by CERT1.
- => prot_Q9Y5P6 in the extracellular. prot_Q9Y5P6_exchange, encoded by GMPPB.
- => prot_Q9Y5P8 in the extracellular. prot_Q9Y5P8_exchange, encoded by ENSG00000167393.
- => prot_Q9Y5Q0 in the extracellular. prot_Q9Y5Q0_exchange, encoded by FADS3.
- => prot_Q9Y5S2 in the extracellular. prot_Q9Y5S2_exchange, encoded by CDC42BPB.
- => prot_Q9Y5X9 in the extracellular. prot_Q9Y5X9_exchange, encoded by LIPG.
- => prot_Q9Y5Z9 in the extracellular. prot_Q9Y5Z9_exchange, encoded by UBIAD1.
- => prot_Q9Y600 in the extracellular. prot_Q9Y600_exchange, encoded by CSAD.
- => prot_Q9Y617 in the extracellular. prot_Q9Y617_exchange, encoded by PSAT1.
- => prot_Q9Y663 in the extracellular. prot_Q9Y663_exchange, encoded by HS3ST3A1.
- => prot_Q9Y672 in the extracellular. prot_Q9Y672_exchange, encoded by ALG6.
- => prot_Q9Y673 in the extracellular. prot_Q9Y673_exchange, encoded by ALG5.
- => prot_Q9Y6A9 in the extracellular. prot_Q9Y6A9_exchange, encoded by SPCS1.
- => prot_Q9Y6E0 in the extracellular. prot_Q9Y6E0_exchange, encoded by STK24.
- => prot_Q9Y6J8 in the extracellular. prot_Q9Y6J8_exchange, encoded by STYXL1.
- => prot_Q9Y6K0 in the extracellular. prot_Q9Y6K0_exchange, encoded by CEPT1.
- => prot_Q9Y6K1 in the extracellular. prot_Q9Y6K1_exchange, encoded by DNMT3A.
- => prot_Q9Y6K8 in the extracellular. prot_Q9Y6K8_exchange, encoded by AK5.
- => prot_Q9Y6M4 in the extracellular. prot_Q9Y6M4_exchange, encoded by CSNK1G3.
- => prot_Q9Y6M9 in the extracellular. prot_Q9Y6M9_exchange, encoded by NDUFB9.
- => prot_Q9Y6R4 in the extracellular. prot_Q9Y6R4_exchange, encoded by MAP3K4.
- => prot_Q9Y6W6 in the extracellular. prot_Q9Y6W6_exchange, encoded by DUSP10.